D-Glutamine and D-glutamate metabolism in an organism or community that the file does not name
Subsystem of TBhypo680 (celawson87/reverseEcology), a genome-scale metabolic model of an organism or community that the file does not name. It holds 3 reactions and 3 genes.
The model file names no subsystems; reactions are grouped by the subsystem or pathway that their identifiers have in BiGG, VMH, KEGG or MetaCyc, so a group may be only a fragment of its pathway.

reaction | equation | compartment | EC | gene rule | PMID
L-Glutamate racemase | L-Glutamate <=> D-Glutamate | cytosol | 5.1.1.3 | TBhypo680_CDS_347 | -
UDP-N-acetylmuramoyl-L-alanine:D-glutamate ligase(ADP-forming) | ATP + D-Glutamate + UDP-N-acetylmuramoyl-L-alanine => ADP + Phosphate + H+ + UDP-N-acetylmuramoyl-L-alanyl-D-glutamate | cytosol | 6.3.2.9 | TBhypo680_CDS_1063 | -
UDP-N-acetylmuramate:L-alanine ligase (ADP-forming) | ATP + L-Alanine + UDP-MurNAc => ADP + Phosphate + H+ + UDP-N-acetylmuramoyl-L-alanine | cytosol | 6.3.2.8 | TBhypo680_CDS_1060 | -

Genes: TBhypo680_CDS_347, TBhypo680_CDS_1060, TBhypo680_CDS_1063